One subsystem of Lactobacillus odoratitofui DSM 19909 = JCM 15043 (Tjmoutinho/Lactobacillus), a genome-scale metabolic model of Secundilactobacillus odoratitofui DSM 19909 = JCM 15043: 11 reactions and 12 genes.
The model file names no subsystems; reactions are grouped by the subsystem or pathway that their identifiers have in BiGG, VMH, KEGG or MetaCyc, so a group may be only a fragment of its pathway.

1. N-Ribosylnicotinamide:orthophosphate ribosyltransferase, EC 2.4.2.1
   Phosphate + N-Ribosylnicotinamide <=> H+ + Nicotinamide + Ribose 1-phosphate  (cytosol)
   Genes: 1423776_._4_._peg_._197

2. Nicotinamide amidohydrolase, EC 3.5.1.19, 3.5.1.4
   H2O + Nicotinamide => NH3 + Niacin  (cytosol)
   Genes: 1423776_._4_._peg_._1331

3. Nicotinate D-ribonucleoside:orthophosphate ribosyltransferase, EC 2.4.2.1
   Phosphate + Nicotinate D-ribonucleoside <=> H+ + Niacin + Ribose 1-phosphate  (cytosol)
   Genes: 1423776_._4_._peg_._197

4. Nicotinate D-ribonucleotide:diphosphate phosphoribosyltransferase, EC 2.4.2.11
   PPi + Nicotinate ribonucleotide <=> PRPP + Niacin  (cytosol)
   Genes: 1423776_._4_._peg_._98

5. Nicotinate-nucleotide:pyrophosphate phosphoribosyltransferase (carboxylating), EC 2.4.2.19
   H+ + PRPP + Quinolinate => CO2 + PPi + Nicotinate ribonucleotide  (cytosol)
   Genes: 1423776_._4_._peg_._2060 or 1423776_._4_._peg_._2071

6. ATP:nicotinamide-nucleotide adenylyltransferase, EC 2.7.7.1, 2.7.7.18
   ATP + Nicotinate ribonucleotide <=> PPi + Deamido-NAD  (cytosol)
   Genes: 1423776_._4_._peg_._905 or 1423776_._4_._peg_._905

7. deamido-NAD+:ammonia ligase (AMP-forming), EC 6.3.1.5, 6.3.5.1
   ATP + NH3 + Deamido-NAD => NAD + PPi + AMP + 2 H+  (cytosol)
   Genes: 1423776_._4_._peg_._97

8. NADPH:NAD+ oxidoreductase (B-specific), EC 1.6.1.1, 1.6.1.2, 1.6.1.3
   NAD + NADPH <=> NADH + NADP  (cytosol)
   Genes: (1423776_._4_._peg_._2025 or 1423776_._4_._peg_._2026) or 1423776_._4_._peg_._2027

9. ATP:N-ribosylnicotinamide 5'-phosphotransferase, EC 2.7.1.22
   ATP + N-Ribosylnicotinamide <=> ADP + H+ + Nicotinamide ribonucleotide  (cytosol)
   Genes: 1423776_._4_._peg_._1175

10. ATP:nicotinamide-nucleotide adenylyltransferase, EC 2.7.7.1, 2.7.7.18
   ATP + Nicotinamide ribonucleotide <=> NAD + PPi  (cytosol)
   Genes: 1423776_._4_._peg_._905

11. ATP:NAD+ 2'-phosphotransferase, EC 2.7.1.23
   ATP + NAD <=> NADP + ADP + H+  (cytosol)
   Genes: 1423776_._4_._peg_._1314

Genes: 1423776_._4_._peg_._2060, 1423776_._4_._peg_._2071, 1423776_._4_._peg_._1331, 1423776_._4_._peg_._905, 1423776_._4_._peg_._197, 1423776_._4_._peg_._2025, 1423776_._4_._peg_._2026, 1423776_._4_._peg_._2027, 1423776_._4_._peg_._98, 1423776_._4_._peg_._1175, 1423776_._4_._peg_._1314, 1423776_._4_._peg_._97

Subsystem: Nicotinate and nicotinamide metabolism